pyrimidine deoxyribonucleosides salvage in an organism or community that the file does not name
Subsystem of bin_216 (David-Lee86/min-com-choc), a genome-scale metabolic model of an organism or community that the file does not name. It holds 5 reactions and 3 genes.

reaction | equation | compartment | EC | gene rule | PMID
DEOXYCYTIDINE-KINASE-RXN: ATP:deoxycitidine 5'-phosphotransferase | 2'-deoxycytidine + a nucleoside triphosphate -> dCMP + a nucleoside diphosphate + H+ | cytosol | - | - | -
THYKI-RXN: ATP:thymidine 5'-phosphotransferase | thymidine + ATP -> H+ + dTMP + ADP | cytosol | - | bin_216_contig10_123342_123914_+ | -
CYTIDEAM-RXN: Deoxycytidine aminohydrolase | H+ + H2O + 2'-deoxycytidine -> 2'-deoxyuridine + ammonium | cytosol | - | - | -
DURIDKI-RXN: ATP:deoxyuridine 5'-phosphotransferase | 2'-deoxyuridine + ATP -> H+ + dUMP + ADP | cytosol | - | bin_216_contig10_123342_123914_+ | -
THYMIDYLATESYN-RXN: 5,10-Methylenetetrahydrofolate:dUMP C-methyltransferase | a 5,10-methylenetetrahydrofolate + dUMP -> dTMP + a 7,8-dihydrofolate | cytosol | - | (bin_216_contig10_303153_303548_-) or (bin_216_contig10_302593_303045_-) | -

Genes: bin_216_contig10_303153_303548_-, bin_216_contig10_302593_303045_-, bin_216_contig10_123342_123914_+